Reactions with no subsystem in Microbulbifer mangrovi
Subsystem of 927787.3 (emmamglass/ProbioticsAndWomensHealth), a genome-scale metabolic model of Microbulbifer mangrovi. It holds 104 reactions and 194 genes.
Gene identifiers with a prefix, such as mhyd:GTQ55_01630, appear to be sequence matches in KEGG and can belong to other species.

reaction | equation | compartment | EC | gene rule | PMID
rxn02875_c: N-Acetylmuramoyl-Ala amidohydrolase | N-Acetylmuramoyl-Ala + H2O <-> N-Acetyl-D-muramoate + L-Alanine | cytosol | 3.5.1.28 | mhyd:GTQ55_01630 or roc:HF520_02550 or kim:G3T16_04370 or bcy:Bcer98_3768 or apak:AP3564_18715 or suli:C1J05_04780 or mhyd:GTQ55_07160 or vas:GT360_13010 or pbd:PBOR_32045 | -
protein_rxn: Protein biosynthesis | 0.5 L-Alanine + 0.25 L-Arginine + 0.5 L-Asparagine + 0.5 L-Aspartate + 0.05 L-Cysteine + 0.25 L-Glutamine + 0.5 L-Glutamate + 0.5 Glycine + 0.05 L-Histidine + 0.5 L-Isoleucine + 0.5 L-Leucine + 0.5 L-Lysine + 0.25 L-Methionine + 0.5 L-Phenylalanine + 0.25 L-Proline + 0.5 L-Serine + 0.5 L-Threonine + 0.05 L-Tryptophan + 0.25 L-Tyrosine + 0.5 L-Valine + H2O + 20 ATP -> Protein biosynthesis + 20 ADP + 20 Phosphate | cytosol | - | - | -
biomass_GmNeg: Biomass Reaction | 0.4 Protein biosynthesis + 0.15 RNA transcription + 0.05 DNA replication + 0.05 Lipid + 0.2 Cofactor Pool + 20 H2O + 20 ATP -> Biomass + 20 ADP + 20 Phosphate | cytosol | - | - | -
rxn26310_c: Pled | 2 GTP <-> 2 PPi + cdiGMP + 2 H+ | cytosol | 2.7.7.65 | magx:XM1_4334 or jas:FJQ89_27405 or aza:AZKH_3277 or mari:ACP86_07265 or micg:GJV80_17860 or hja:BST95_07625 or dba:Dbac_1483 or pseg:D3H65_12040 or pbh:AAW51_0027 or gba:J421_2715 or ges:VT84_13220 or mbu:Mbur_2108 or cap:CLDAP_13880 or gee:GM3708_805 or pek:FFJ24_001360 or stha:NCTC11429_05170 or tjr:TherJR_1765 or pep:AQ505_20000 or acel:acsn021_32200 or niy:FQ775_20595 or sva:SVA_0902 or ges:VT84_33995 or slac:SKTS_20840 or ank:AnaeK_3557 or sulf:CAP31_10510 or psuu:Psuf_074940 or kst:KSMBR1_1896 | -
rxn26073_c: Phosphodiesterase (Misleading) | H2O + cdiGMP <-> 5'-Phosphoguanylyl(3'->5')guanosine + H+ | cytosol | 3.1.4.52 | kna:B0W47_00985 | -
rxn06522_c: Monocarboxylic acid amide amidohydrolase | Monocarboxylic acid amide + H2O <-> Carboxylic acid + NH3 | cytosol | 3.5.1.4 | vei:Veis_0353 or idt:C5610_09835 or mvq:MYVA_1393 or lagg:B0E33_10030 | -
rxn32425_c: Cyanoglycoside glucohydrolase | Cyanoglycoside + H2O <-> Cyanohydrin + D-Glucose | cytosol | 3.2.1.21 | salh:HMF8227_00894 or now:GBF35_11770 or noa:BKM31_32915 or maga:Mag101_05405 or mhyd:GTQ55_15625 or mfol:DXT68_14260 or cai:Caci_3493 or maga:Mag101_00780 or mhyd:GTQ55_06840 or sur:STAUR_4376 or cell:CBR65_08560 or lpk:LACPI_0678 | -
rxn29965_c: B-Galactosidase | Galactose + D-Glucose -> LACT + H2O | cytosol | 3.2.1.108, 3.2.1.23 | psn:Pedsa_3402 or pms:KNP414_06207 or grc:GI584_08315 | -
rxn03282_c: rxn03282 | 5beta-Cholestane-3alpha,7alpha,26-triol + NAD <-> 3alpha,7alpha-Dihydroxy-5beta-cholestan-26-al + NADH + H+ | cytosol | 1.1.1.1 | bpe:BP0777 or reh:H16_B1699 or oan:Oant_3883 or add:HUW48_05535 or bpt:Bpet3517 or bxe:Bxe_B2518 | -
rxn33557_c: 3alpha,7alpha-Dihydroxy-5beta-cholestan-26-al:NAD+ oxidoreductase | H2O + NAD + 3alpha,7alpha-Dihydroxy-5beta-cholestan-26-al <-> 3alpha,7alpha-Dihydroxy-5beta-cholestanate + NADH + 2 H+ | cytosol | 1.2.1.3 | mhyd:GTQ55_11645 or sld:T261_0279 or ecog:FIV45_04120 or ctt:CtCNB1_3907 or bxe:Bxe_A0172 or micc:AUP74_00937 | -
rxn31397_c: Methanol Hydrogen Peroxide Oxidoreductase | Methanol + H2O2 -> Formaldehyde + 2 H2O | cytosol | 1.11.1.21, 1.11.1.6, 1.11.1.7 | micc:AUP74_02159 or mhyd:GTQ55_07790 or tvi:Thivi_1729 or tee:Tel_07535 or sauo:BV401_39280 | -
rxn15882_c: ATP:N-acetyl-D-glucosamine 1-phosphotransferase | ATP + N-Acetyl-beta-D-glucosamine <-> 2-acetamido-2-deoxy-1-O-phosphonato-alpha-D-glucopyranose + ADP + H+ | cytosol | 2.7.1.162 | mhyd:GTQ55_16075 or ngl:RG1141_CH40130 or mbas:ALGA_0544 | -
rxn33241_c: O3-Acetyl-L-serine acetate-lyase (adding hydrogen sulfide) | H2S2O3 + O-Acetyl-L-serine + trdrd <-> Acetate + H+ + Sulfite + L-Cysteine + trdox | cytosol | 2.5.1.47, 2.5.1.49 | maga:Mag101_16750 or pfla:Pflav_073950 | -
rxn31408_c: Hydrogen Sulfide Nadp Oxidoreductase | 3 H2O + NADP + H2S <-> NADPH + 5 H+ + Sulfite | cytosol | - | mhyd:GTQ55_09640 or dpg:DESPIGER_1696 or rpc:RPC_0660 or por:APT59_05425 or sauo:BV401_40730 or xtn:FD63_01440 or xcp:XCR_0317 | -
rxn16581_c: GDP-mannose:D-Glc-beta-(1->4)-Glc-alpha-1-diphospho-ditrans,octacis-undecaprenol 3-alpha-mannosyltransferase | D-Glc-beta-(1->4)-Glc-alpha-1-diphospho-ditrans,octacis-undecaprenol + GDP-mannose <-> GDP + D-Man-alpha-(1->3)-D-Glc-beta-(1->4)-D-Glc-alpha-1-diphospho-ditrans,octacis-undecaprenol | cytosol | 2.4.1.252 | fes:HER31_17020 or maqu:Maq22A_1p38155 | -
rxn03092_c: 4-Carboxy-2-oxo-3-hexenedioate delta2,delta4-2-oxo,delta3-isomerase | 4-Carboxy-2-oxo-3-hexenedioate <-> 4-Carboxy-2-hydroxyhexa-2,4-dienedioate | cytosol | 5.3.3.10 | mhyd:GTQ55_11940 | -
rxn01684_c: Purine-Nucleoside:Phosphate Ribosyltransferase | Purine + Ribose 1-phosphate -> Nebularine + Phosphate | cytosol | 2.4.2.1 | olo:ADJ70_08330 | -
rxn16323_c: ethanol:quinone oxidoreductase | Ethanol + Q <-> Acetaldehyde + QH2 | cytosol | 1.1.5.5 | bpy:Bphyt_2030 or bge:BC1002_3760 | -
rxn34626_c: (S)-2-Acetolactate pyruvate-lyase (carboxylating) | 2-Hydroxyethyl-ThPP + Pyruvate <-> (2S)-2-hydroxy-2-methyl-3-oxobutanoate + TPP | cytosol | 2.2.1.6 | mhyd:GTQ55_04250 or rub:GBA63_11955 or mhyd:GTQ55_04255 or mhyd:GTQ55_11640 | -
rxn31792_c: (S)-2-Aceto-2-hydroxybutanoate pyruvate-lyase (carboxylating) | 2-Oxobutyrate + 2-Hydroxyethyl-ThPP <-> 2-Aceto-2-hydroxybutanoate + TPP | cytosol | 2.2.1.6 | mhyd:GTQ55_04250 or rub:GBA63_11955 or mhyd:GTQ55_04255 or mhyd:GTQ55_11640 | -
rxn33391_c: 2-Acetolactate pyruvate-lyase (carboxylating) | Pyruvate + 2-Hydroxyethyl-ThPP <-> TPP + ALCTT | cytosol | 2.2.1.6 | mhyd:GTQ55_04250 or rub:GBA63_11955 or mhyd:GTQ55_04255 or mhyd:GTQ55_11640 | -
rxn13976_c: tRNA containing 5-carboxymethylaminomethyl-2-thiouridine:oxygenoxidoreductase | tRNA containing cnm5s2U + H2O + O2 <-> Glyoxalate + tRNA containing 5-aminomethyl-2-thiouridine + H2O2 | cytosol | 1.5.3.- | mhyd:GTQ55_12455 | -
rxn14216_c: S-adenosyl-L-methionine:tRNA 5-methylaminomethyl-2-thiouridinemethyltransferase | tRNA containing 5-aminomethyl-2-thiouridine + S-Adenosyl-L-methionine <-> tRNA containing 5-methylaminomethyl-2-thiouridylate + S-Adenosyl-homocysteine + H+ | cytosol | 2.1.1.61 | mhyd:GTQ55_12455 | -
rxn15833_c: 2-dehydro-L-idonate:NADP+ 5-oxidoreductase | 2-Dehydro-D-galactonate + NADP <-> 2,5-diketo-D-gluconate + NADPH + H+ | cytosol | 1.1.1.274 | rte:GSU10_03480 or amyc:CU254_13315 | -
rxn16520_c: UDP-N-acetyl-D-glucosamine:protein-O-beta-N-acetyl-D-glucosaminyl transferase | UDP-N-acetylglucosamine + [Protein]-L-serine <-> [Protein]-3-O-(N-acetyl-D-glucosaminyl)-L-serine + UDP | cytosol | 2.4.1.255 | bhz:ACR54_02708 or bpt:Bpet3016 or tvi:Thivi_0880 or dar:Daro_0785 or kuy:FY550_08610 or csg:Cylst_4469 | -
rxn16485_c: UDP-glucose:ditrans,octacis-undecaprenyl-phosphate glucose phosphotransferase | (2Z,6Z,10Z,14Z,18Z,22Z,26Z,30Z,34E,38E)-3,7,11,15,19,23,27,31,35,39,43-undecamethyltetratetraconta-2,6,10,14,18,22,26,30,34,38,42-undecaen-1-yl phosphate + UDP-glucose <-> alpha-D-Glucopyranosyl-diphospho-ditrans,octacis-undecaprenol + UMP | cytosol | 2.7.8.31 | nim:W01_08590 or psuw:WQ53_08570 | -
rxn35454_c: (FeFe)-hydrogenase | 2 H+ + 2 Reducedferredoxin <-> 2 Oxidizedferredoxin + H2 | cytosol | 1.12.7.2, 1.12.99.- | barc:AOA65_1722 or mif:Metin_0383 | -
rxn31548_c: E 4 Hydroxy 3 Methylbut 2 En 1 Yl Diphosphate Oxidized Ferredoxin Oxidoreductase Hydrating | 10 H+ + 5 2-C-methyl-D-erythritol2-4-cyclodiphosphate + 2 Reducedferredoxin <-> 5 H2O + 5 1-Hydroxy-2-methyl-2-butenyl 4-diphosphate + 2 Oxidizedferredoxin | cytosol | - | - | -
rxn31424_c: Geranylgeranyl Reductase | Geranylgeranyl diphosphate + NADPH + 5 H+ <-> NADP + Phytyl diphosphate | cytosol | - | rrs:RoseRS_3265 | -
rxn31228_c: Alpha-Amylase, Amy3, Putative / 1,4-Alpha-D-Glucan Glucanohydrolase, Putative | Starch <-> Dextrin | cytosol | 3.2.1.1 | mthd:A3224_13650 or mhyd:GTQ55_15565 | -
rxn03372_c: ATP:adenylylsulfate 3'-phosphotransferase | ATP + Adenylylselenate <-> 3'-Phosphoadenylylselenate + ADP + H+ | cytosol | 2.7.1.25 | nmv:NITMOv2_0338 or ssam:E3D00_04020 or brq:CIT40_27720 or bbet:F8237_20105 or star:G3545_22785 or mhyd:GTQ55_07970 or anc:GBB76_10480 | -
rxn32956_c: 2-Propyn-1-al:NAD+ oxidoreductase | 2-Propyn-1-al + H2O + NAD <-> Propynoate + NADH + 2 H+ | cytosol | 1.2.1.3 | mhyd:GTQ55_11645 or sld:T261_0279 or ecog:FIV45_04120 or ctt:CtCNB1_3907 or bxe:Bxe_A0172 or micc:AUP74_00937 | -
rxn15544_c: R05659 | 2-Inosose -> D-2,3-Diketo 4-deoxy-epi-inositol + H2O | cytosol | - | add:HUW48_22575 | -
rxn15875_c: acetyl-CoA:phosphinothricin N-acetyltransferase | L-2-Amino-4-(hydroxymethylphosphinyl)butanoate + Acetyl-CoA <-> N-Acetylphinothricin + CoA + H+ | cytosol | 2.3.1.183 | sxi:SXIM_43020 | -
rxn32605_c: dTDPglucose 4-epimerase | dTDPglucose <-> dTDP-galactose | cytosol | 5.1.3.2 | mhyd:GTQ55_10715 or mhyd:GTQ55_07470 or bsed:DN745_17615 or pyr:P186_2051 or mhyd:GTQ55_16110 | -
rxn35518_c: Aconitate Hydratase, Glyoxysome | Citrate <-> Isocitrate | cytosol | 4.2.1.3 | hyf:DTO96_101282 or pspi:PS2015_987 or mhyd:GTQ55_07820 or mhyd:GTQ55_15125 | -
rxn31394_c: Udp Glucose Nad 6 Oxidoreductase | H2O + NAD + UDP-glucose -> UDPglucuronate + NADH + 4 H+ | cytosol | - | mhyd:GTQ55_03095 | -
rxn07241_c: Alpha-D-Glucuronate:N-Acetyl-Beta-D-Galactosaminyl-(1->4)-Beta-D-Glucuronosyl-Proteoglycan 3-Beta-Glucuronosyltransferase | N-Acetyl-beta-D-galactosaminyl-(1->4)-beta-D- glucuronosylproteoglycan + UDPglucuronate <-> beta-D-Glucuronosyl-(1->3)-N-acetyl-beta-D-galactosaminyl-(1->4)- beta-D-glucuronosylproteoglycan + UDP | cytosol | 2.4.1.226 | this:HZT40_01845 or pmul:DR93_1611 | -
rxn06817_c: (5-L-Glutamyl)-Peptide:Se-Methylselenocysteine 5-Glutamyltransferase | Se-Methylselenocysteine + (5-L-Glutamyl)-peptide <-> 5-L-Glutamyl-Se-methylselenocysteine + Peptide | cytosol | 2.3.2.2 | mhyd:GTQ55_00575 or mhyd:GTQ55_06955 or roo:G5S37_31785 or amc:MADE_1008030 | -
rxn31675_c: gamma-glutamyltranspeptidase family protein | Leukotriene C4 + H2O <-> LTD4 + 2-Aminoglutaric acid | cytosol | 2.3.2.2 | mhyd:GTQ55_00575 or mhyd:GTQ55_06955 or roo:G5S37_31785 or amc:MADE_1008030 | -
rxn31443_c: Gamma Glutamyl Beta Aminopropiononitrile Amidohydrolase | 2-Aminoglutaric acid + H+ + L-3-Cyanoalanine -> gamma-Glutamyl-3-aminopropiononitrile + H2O + CO2 | cytosol | - | mhyd:GTQ55_00575 or mhyd:GTQ55_06955 or roo:G5S37_31785 or amc:MADE_1008030 | -
rxn03264_c: Atp:L-Selenomethione S-Adenosyltransferase | H2O + ATP + Selenomethionine <-> Se-Adenosylselenomethionine + Phosphate + PPi + H+ | cytosol | 2.5.1.6 | mhyd:GTQ55_02390 | -
rxn06741_c: Udp-N-Acetyl-D-Galactosamine:D-Glucuronyl-N-Acetyl-1,3-Beta-D-Galactosaminylproteoglycan Beta-1,4-N-Acetylgalactosaminyltransferase | D-Glucuronyl-N-acetyl-1,3-beta-D-galactosaminylproteoglycan + UDP-N-acetyl-D-galactosamine <-> N-Acetyl-beta-D-galactosaminyl-1,4-beta-D-glucuronyl-N-acetyl-1,3- beta-D-galactosaminylproteoglycan + UDP | cytosol | 2.4.1.175 | this:HZT40_01845 or pmul:DR93_1611 | -
rxn14132_c: [enzyme]-S-sulfanylcysteine:tRNA-uridine sulfurtransferase(ATP-hydrolysing) | tRNA uridine + C15812 + ATP <-> tRNA containing s2U + C15811 + PPi + AMP | cytosol | 2.8.1.4 | mhyd:GTQ55_09185 or rrd:RradSPS_1358 | -
rxn16582_c: GDP-mannose:GlcA-beta-(1->2)-D-Man-alpha-(1->3)-D-Glc-beta-(1->4)-D-Glc-alpha-1-diphospho-ditrans,octacis-undecaprenol 4-beta-mannosyltransferase | D-GlcA-beta-(1->2)-D-Man-alpha-(1->3)-D-Glc-beta-(1->4)-D-Glc-alpha-1-diphospho-ditrans,octacis-undecaprenol + GDP-mannose <-> D-Man-beta-(1,4)- GlcA-beta-(1,2)-D-Man-alpha-(1,3)-D-Glc-beta-(1,4)-Glc-alpha-1-diphosphoundecaprenol + GDP | cytosol | 2.4.1.251 | noe:CLI64_13390 | -
rxn06429_c: NADH:(quinone-acceptor) oxidoreductase | Vitamin K + NADH + H+ <-> Reduced Vitamin K + NAD | cytosol | 1.6.5.2 | esj:SJ05684_b55300 or mhyd:GTQ55_11775 | -
rxn02132_c: 7,8-Dihydrobiopterin:NADP+ oxidoreductase | 7,8-Dihydrobiopterin + NADP <-> Sepiapterin + NADPH + H+ | cytosol | 1.1.1.153 | hoh:Hoch_4302 | -
rxn34191_c: Acylphosphatase | H2O + 1,3-Bisphospho-D-glycerate -> Phosphate + H+ + 3-Phosphoglycerate | cytosol | 3.6.1.7 | pecq:AD017_30410 | -
rxn31528_c: Protein N6 Octanoyl Lysine Sulfur Sulfurtransferase | 2 S + S-Adenosyl-L-methionine + Protein N6-(octanoyl)lysine <-> 5'-Deoxyadenosine + Protein N6-(lipoyl)lysine + L-Methionine + H+ | cytosol | - | maga:Mag101_04750 | -
rxn28381_c: Histidinol dehydrogenase | H2O + 2 NAD + L-Histidinol <-> 2 NADH + 3 H+ + L-Histidine | cytosol | 1.1.1.23 | mhyd:GTQ55_13255 | -
rxn34789_c: glutathione-disulfide reductase | NADH + H+ + Oxidized glutathione <-> NAD + 2 GSH | cytosol | 1.8.1.7 | mhyd:GTQ55_07535 or mzh:Mzhil_1631 | -
rxn08521_c: Reduced-Riboflavin:Nad+ Oxidoreductase | NADH + 2 H+ + Riboflavin <-> Reduced riboflavin + NAD | cytosol | 1.5.1.30, 1.5.1.41 | lkl:DKL58_01185 | -
rxn08458_c: Fadh2:Nad+ Oxidoreductase | NADH + FAD + H+ <-> NAD + FADH2 | cytosol | 1.5.1.37 | lkl:DKL58_01185 | -
rxn03378_c: Se-Adenosylselenohomocysteine hydrolase | Se-Adenosylselenohomocysteine + H2O <-> Selenohomocysteine + Adenosine | cytosol | 3.3.1.1 | mhyd:GTQ55_02385 | -
rxn11663_c: 4-(phosphonooxy)threonine:NAD oxidoreductase | NAD + 4-(Phosphonooxy)-threonine -> NADH + CO2 + 3-Amino-2-oxopropyl phosphate | cytosol | 1.1.1.262 | rhj:HZY79_12550 or mhyd:GTQ55_16090 | -
rxn02030_c: Acetaldehyde oxime hydro-lyase | Aldoxime <-> R-CN + H2O | cytosol | 4.99.1.5 | noh:G5V57_16060 | -
rxn15430_c: ATP:sedoheptulose 1-phosphotransferase | beta-D-Sedoheptulose + ATP <-> Sedoheptulose 1-phosphate + ADP + H+ | cytosol | 2.7.1.3 | hna:Hneap_0029 | -
rxn04989_c: L-Phenylalanine,Tetrahydrobiopterin:Oxygen Oxidoreductase(4-Hydroxylating) | O2 + L-Phenylalanine + Tetrahydrobiopterin -> L-Tyrosine + 4a-Hydroxytetrahydrobiopterin | cytosol | 1.14.16.1 | mhyd:GTQ55_09665 | -
rxn03236_c: 4a-hydroxytetrahydrobiopterin hydro-lyase | 4a-Hydroxytetrahydrobiopterin <-> Dihydrobiopterin + H2O | cytosol | 4.2.1.96 | mhyd:GTQ55_06645 | -
rxn06485_c: tRNA-guanine:queuine tRNA-ribosyltransferase | Base Q + tRNA guanine <-> tRNA queuine + Guanine | cytosol | 2.4.2.29 | psf:PSE_3210 or mhyd:GTQ55_05810 | -
rxn05877_c: 3'-Phosphoadenylyl-Sulfate:Alcohol Sulfotransferase | Alcohol + 3-phosphoadenylylsulfate <-> Alkyl sulfate + Adenosine 3-5-bisphosphate + H+ | cytosol | 2.8.2.2 | mesq:C7H62_1064 | -
rxn32810_c: 3'(2'),5'-BISPHOSPHATE-NUCLEOTIDASE-RXN | Adenosine 3-5-bisphosphate + H2O -> AMP + Phosphate | cytosol | 3.1.3.7 | fra:Francci3_3559 or kst:KSMBR1_2007 or mhyd:GTQ55_01040 or dal:Dalk_2742 or mhyd:GTQ55_11495 | -
rxn31437_c: Nicotinate Nucleotide Pyrophosphate Phosphoribosyltransferase Carboxylating | H+ + 5 PRPP + 3 Quinolinate -> 6 PPi + 13 CO + 3 Nicotinate ribonucleotide | cytosol | - | mhyd:GTQ55_05915 | -
rxn16221_c: CTP:tRNA cytidylyltransferase | tRNA with a 3' cytidine + CTP <-> tRNA with a 3' CC + PPi + H+ | cytosol | 2.7.7.72 | mhyd:GTQ55_16135 or bbat:Bdt_1797 or abat:CFX1CAM_0013 | -
rxn16223_c: ATP:tRNA adenylyltransferase | tRNA with a 3' CC + ATP <-> tRNA with a 3' CCA end + PPi + H+ | cytosol | 2.7.7.72 | mhyd:GTQ55_16135 or bbat:Bdt_1797 or abat:CFX1CAM_0013 | -
rxn33497_c: Fructokinase | ATP + D-Fructose <-> ADP + H+ + D-fructose-6-phosphate | cytosol | 2.7.1.1, 2.7.1.4 | bme:BMEI1779 | -
rxn38078_c: Dihydrolipoamide Dehydrogenase | NAD + Dihydrolipoamide <-> NADH + H+ + Lipoamide | cytosol | 1.8.1.4 | mhyd:GTQ55_05375 | -
rxn38276_c: PYRUVATEDECARB-RXN | Lipoamide + Pyruvate + H+ -> CO2 + S-Acetyldihydrolipoamide | cytosol | 1.2.4.1 | mhyd:GTQ55_00135 or mhyd:GTQ55_13660 or mhyd:GTQ55_00130 | -
rxn30541_c: 3-Methyl-2-Oxobutanoate:Lipoamide Oxidoreductase(Decarboxylating And Acceptor-2-Methylpropanoylating) | H+ + 3-Methyl-2-oxobutanoate + Lipoamide -> S-(2-Methylpropionyl)-dihydrolipoamide + CO2 | cytosol | 1.2.4.4 | rhr:CKA34_16450 | -
rxn31250_c: 2-oxoisovalerate dehydrogenase, putative / 3-methyl-2-oxobutanoate dehydrogenase, putative / branched-chain alpha-keto acid dehydrogenase E1 alpha subunit, putative | 2-Oxo-3-methylvalerate + H+ + Lipoamide <-> S-(2-Methylbutanoyl)-dihydrolipoamide + CO2 | cytosol | 1.2.4.4 | rhr:CKA34_16450 | -
rxn35355_c: Glucose 6-Phosphate Dehydrogenase (G6P-A) | NADP + 6-O-phosphonato-alpha-D-glucopyranose <-> NADPH + H+ + 6-phospho-D-glucono-1-5-lactone | cytosol | 1.1.1.49 | mhyd:GTQ55_04900 | -
rxn12059_c: Plastoquinol:oxidized-plastocyanin oxidoreductase | Plastoquinol-9 + 2 Oxidized plastocyanin <-> Plastoquinone A + 2 Reduced plastocyanin + 2 H+ | cytosol | 1.10.9.1 | pmn:PMN2A_1794 | -
rxn11995_c: Plastoquinol:oxidized-plastocyanin oxidoreductase | Plastoquinol-1 + 2 Oxidized plastocyanin <-> Plastoquinone-1 + 2 H+ + 2 Reduced plastocyanin | cytosol | 1.10.9.1 | pmn:PMN2A_1794 | -
rxn16544_c: (3R)-3-hydroxyacyl-CoA hydro-lyase | (R)-3-Hydroxyacyl-CoA <-> H2O + trans-2-Enoyl-CoA | cytosol | 4.2.1.119 | pcay:FRD00_09620 | -
rxn00671_c: 2-Methyl-3-oxopropanoate:NAD+ oxidoreductase (CoA-propanoylating) | 3-Oxo-2-methylpropanoate + NAD + CoA <-> NADH + CO2 + Propionyl-CoA | cytosol | 1.2.1.27 | mhyd:GTQ55_12485 | -
cofactor_rxn: Cofactor Pool | 0.005 Mn2+ + 0.005 Na+ + 0.005 Ca2+ + 0.005 K+ + 0.005 BIOT + 0.005 PAN + 0.005 Pyridoxol + 0.005 Folate + 0.005 Nicotinamide + 0.005 ABEE + 0.005 Riboflavin + 0.005 Thiamin + 0.005 Co2+ + 0.005 Mg + 0.005 Fe2+ + 0.005 Cl- + 0.005 Acetyl-CoA + 0.0005 CoA + 0.0005 FAD + 0.005 NAD + 0.005 NADH + 0.005 NADP + 0.005 NADPH + 0.005 ATP + 0.005 ADP + 0.5 Phosphate + 0.005 PPi + 0.005 GTP + 0.005 GDP -> Cofactor Pool | cytosol | - | - | -
rxn08202_c: CDP-Diacylglycerol pyrophostatase (n-C16:0) | CDP-1,2-dihexadecanoylglycerol + H2O <-> 1,2-dihexadecanoyl-sn-glycerol 3-phosphate + CMP + H+ | cytosol | 3.6.1.26 | - | -
rxn09147_c: Phospholipase A2 (phosphatidate, n-C16:0) (periplasm) | H2O + 1,2-dihexadecanoyl-sn-glycerol 3-phosphate <-> H+ + Palmitate + 1-hexadecanoyl-sn-glycerol 3-phosphate | cytosol | 3.1.1.4 | - | -
rxn08799_c: Lysophospholipase L1 (2-acylglycerophosphotidate, n-C16:0) (periplasm) | 1-hexadecanoyl-sn-glycerol 3-phosphate + H2O <-> 2 H+ + Glycerol-3-phosphate + Palmitate | cytosol | 3.1.1.5 | - | -
rxn08547_c: glycerol-3-phosphate acyltransferase (C14:0) | Glycerol-3-phosphate + Myristoyl-ACP <-> 1-tetradecanoyl-sn-glycerol 3-phosphate + ACP | cytosol | 2.3.1.15 | - | -
rxn08084_c: 1-tetradecanoyl-sn-glycerol 3-phosphate O-acyltransferase (n-C14:0) | 1-tetradecanoyl-sn-glycerol 3-phosphate + H+ + Myristoyl-ACP <-> 1,2-ditetradecanoyl-sn-glycerol 3-phosphate + ACP | cytosol | 2.3.1.51 | - | -
rxn08295_c: diacylglycerol kinase (n-C14:0) | ATP + 1,2-Diacyl-sn-glycerol ditetradecanoyl <-> 1,2-ditetradecanoyl-sn-glycerol 3-phosphate + ADP | cytosol | 2.7.1.107 | - | -
rxn08200_c: CDP-Diacylglycerol pyrophostatase (n-C14:0) | CDP-1,2-ditetradecanoylglycerol + H2O <-> CMP + H+ + 1,2-ditetradecanoyl-sn-glycerol 3-phosphate | cytosol | 3.6.1.26 | - | -
rxn09111_c: Phosphatidylglycerol synthase (n-C16:0) | Glycerol-3-phosphate + CDP-1,2-dihexadecanoylglycerol <-> Phosphatidylglycerophosphate dihexadecanoyl + CMP | cytosol | 2.7.8.5 | - | -
lipid_rxn: Lipid composition | 0.005 Phosphatidylglycerophosphate ditetradecanoyl + 0.005 Phosphatidylglycerophosphate dihexadecanoyl + 0.005 Phosphatidylglycerol dioctadecanoyl + 0.005 Diglucosyl-1,2 dipalmitoylglycerol + 0.005 Diglucosyl-1,2 dimyristoylglycerol + 0.005 Monoglucosyl-1,2 dipalmitoylglycerol + 0.005 Monoglucosyl-1,2 dimyristoylglycerol -> Lipid | cytosol | - | - | -
rxn09109_c: Phosphatidylglycerol synthase (n-C14:0) | CDP-1,2-ditetradecanoylglycerol + Glycerol-3-phosphate <-> Phosphatidylglycerophosphate ditetradecanoyl + CMP | cytosol | 2.7.8.5 | - | -
rxn08801_c: Lysophospholipase L1 (2-acylglycerophosphotidate, n-C18:0) (periplasm) | 1-octadecanoyl-sn-glycerol 3-phosphate + H2O <-> ocdca + H+ + Glycerol-3-phosphate | cytosol | 3.1.1.5 | - | -
rxn09149_c: Phospholipase A2 (phosphatidate, n-C18:0) (periplasm) | 1,2-dioctadecanoyl-sn-glycerol 3-phosphate + H2O <-> 2 H+ + ocdca + 1-octadecanoyl-sn-glycerol 3-phosphate | cytosol | 3.1.1.4 | - | -
rxn34879_c: diacylglycerol kinase (n-C16:0) | ATP + 1,2-Diacyl-sn-glycerol dihexadecanoyl <-> ADP + 1,2-dihexadecanoyl-sn-glycerol 3-phosphate | cytosol | 2.7.1.107 | - | -
rxn10281_c: myristoyl-UDP-glucosyltransferase (monoglucosyl) | 1,2-Diacyl-sn-glycerol ditetradecanoyl + UDP-glucose <-> UDP + Monoglucosyl-1,2 dimyristoylglycerol | cytosol | - | - | -
rxn10272_c: myristoyl-UDP-glucosyltransferase (diglucosyl) | Monoglucosyl-1,2 dimyristoylglycerol + UDP-glucose <-> Diglucosyl-1,2 dimyristoylglycerol + UDP | cytosol | - | - | -
rxn00339_c: L-Aspartate:ammonia ligase (ADP-forming) | ATP + NH3 + L-Aspartate -> L-Asparagine + ADP + Phosphate + H+ | cytosol | 6.3.1.4 | - | -
rna_rxn: RNA transcription | 0.5 CTP + 0.5 UTP + 2 ATP + 0.5 GTP + H2O -> RNA transcription + 2 ADP + 2 Phosphate + PPi | cytosol | - | - | -
rxn18910_c: Sodium Pump | H2O [extracellular] + ATP [cytosol] + 2 K+ [extracellular] + 3 Na+ [extracellular] <-> ADP [cytosol] + Phosphate [cytosol] + H+ [cytosol] + 2 K+ [cytosol] + 3 Na+ [cytosol] | several | 3.6.3.9, 7.2.2.l | - | -
rxn10280_c: palmitoyl-UDP-glucosyltransferase (monoglucosyl) | 1,2-Diacyl-sn-glycerol dihexadecanoyl + UDP-glucose <-> Monoglucosyl-1,2 dipalmitoylglycerol + UDP | cytosol | - | - | -
rxn10271_c: palmitoyl-UDP-glucosyltransferase (diglucosyl) | UDP-glucose + Monoglucosyl-1,2 dipalmitoylglycerol <-> Diglucosyl-1,2 dipalmitoylglycerol + UDP | cytosol | - | - | -
dna_rxn: DNA replication | dATP + 0.5 dCTP + TTP + 0.5 dGTP + 4 ATP + H2O -> DNA replication + 4 ADP + 4 Phosphate + PPi | cytosol | - | - | -
rxn10106_c: Fatty acid oxidation (octadecanoate) | 8 NADH + PPi + AMP + 9 Acetyl-CoA + 9 H+ + 8 FADH2 -> 8 H2O + ATP + 8 NAD + 9 CoA + 8 FAD + ocdca | cytosol | - | - | -
rxn33884_c: Cytochrome C Oxidase | 4 Cytochrome c2+ + O2 + 4 H+ <-> 4 Cytochrome c3+ + 2 H2O | cytosol | 1.7.2.1, 1.9.3.1 | mhyd:GTQ55_17560 or otk:C6570_06420 or mhyd:GTQ55_17555 or rhj:HZY79_01585 or mhyd:GTQ55_17545 or hhy:Halhy_4875 or spoi:IMCC21906_00544 or hbe:BEI_1947 or nca:Noca_1623 | -
rxn14173_c: Nitrite:(acceptor) oxidoreductase | H2O + Nitrite + 2 Cytochrome c3+ <-> Nitrate + 3 H+ + 2 Cytochrome c2+ | cytosol | 1.7.99.4 | mhyd:GTQ55_14370 or csz:CSSP291_07365 or pall:UYA_15800 or sva:SVA_2901 | -
rxn34705_c: Acetyl-Coa Carboxylase (Biotin-Dependent) | Carboxybiotin-carboxyl-carrier protein + Acetyl-CoA <-> Holo-[carboxylase] + Malonyl-CoA | cytosol | 6.4.1.2 | mhyd:GTQ55_06305 or mhyd:GTQ55_11860 | -
rxn34708_c: biotin carboxylase | ATP + H2CO3 + Holo-[carboxylase] <-> ADP + Phosphate + H+ + Carboxybiotin-carboxyl-carrier protein | cytosol | 6.3.4.14 | mhyd:GTQ55_15990 | -
rxn08231_c: cardiolipin synthase (periplasmic, n-C18:0) | 2 Phosphatidylglycerol dioctadecanoyl <-> cardiolipin tetraoctadecanoyl + Glycerol | cytosol | - | - | -
rxn08224_c: cardiolipin hydrolase (periplasm, n-C18:0) | cardiolipin tetraoctadecanoyl + H2O <-> 1,2-dioctadecanoyl-sn-glycerol 3-phosphate + Phosphatidylglycerol dioctadecanoyl | cytosol | - | - | -

Genes: mhyd:GTQ55_01630, roc:HF520_02550, kim:G3T16_04370, bcy:Bcer98_3768, apak:AP3564_18715, suli:C1J05_04780, mhyd:GTQ55_07160, vas:GT360_13010, pbd:PBOR_32045, magx:XM1_4334, jas:FJQ89_27405, aza:AZKH_3277, mari:ACP86_07265, micg:GJV80_17860, hja:BST95_07625, dba:Dbac_1483, pseg:D3H65_12040, pbh:AAW51_0027, gba:J421_2715, ges:VT84_13220, mbu:Mbur_2108, cap:CLDAP_13880, gee:GM3708_805, pek:FFJ24_001360, stha:NCTC11429_05170, tjr:TherJR_1765, pep:AQ505_20000, acel:acsn021_32200, niy:FQ775_20595, sva:SVA_0902, ges:VT84_33995, slac:SKTS_20840, ank:AnaeK_3557, sulf:CAP31_10510, psuu:Psuf_074940, kst:KSMBR1_1896, vei:Veis_0353, idt:C5610_09835, mvq:MYVA_1393, lagg:B0E33_10030, mhyd:GTQ55_17560, otk:C6570_06420, mhyd:GTQ55_17555, rhj:HZY79_01585, mhyd:GTQ55_17545, hhy:Halhy_4875, spoi:IMCC21906_00544, hbe:BEI_1947, nca:Noca_1623, fra:Francci3_3559, kst:KSMBR1_2007, mhyd:GTQ55_01040, dal:Dalk_2742, mhyd:GTQ55_11495, salh:HMF8227_00894, now:GBF35_11770, noa:BKM31_32915, maga:Mag101_05405, mhyd:GTQ55_15625, mfol:DXT68_14260, cai:Caci_3493, maga:Mag101_00780, mhyd:GTQ55_06840, sur:STAUR_4376, cell:CBR65_08560, lpk:LACPI_0678, bpe:BP0777, reh:H16_B1699, oan:Oant_3883, add:HUW48_05535, bpt:Bpet3517, bxe:Bxe_B2518, micc:AUP74_02159, mhyd:GTQ55_07790, tvi:Thivi_1729, tee:Tel_07535, sauo:BV401_39280, mhyd:GTQ55_16075, ngl:RG1141_CH40130, mbas:ALGA_0544, maga:Mag101_16750, pfla:Pflav_073950, fes:HER31_17020, maqu:Maq22A_1p38155, mhyd:GTQ55_11940, olo:ADJ70_08330, bpy:Bphyt_2030, bge:BC1002_3760, mhyd:GTQ55_04250, rub:GBA63_11955, mhyd:GTQ55_04255, mhyd:GTQ55_11640, mhyd:GTQ55_12455, rte:GSU10_03480, amyc:CU254_13315, bhz:ACR54_02708, bpt:Bpet3016, tvi:Thivi_0880, dar:Daro_0785, kuy:FY550_08610, csg:Cylst_4469, nim:W01_08590, psuw:WQ53_08570, mhyd:GTQ55_09640, dpg:DESPIGER_1696, rpc:RPC_0660, por:APT59_05425, sauo:BV401_40730, xtn:FD63_01440, xcp:XCR_0317, barc:AOA65_1722, mif:Metin_0383, rrs:RoseRS_3265, mhyd:GTQ55_06305, mhyd:GTQ55_11860, mthd:A3224_13650, mhyd:GTQ55_15565, nmv:NITMOv2_0338, ssam:E3D00_04020, brq:CIT40_27720, bbet:F8237_20105, star:G3545_22785, mhyd:GTQ55_07970, anc:GBB76_10480, mhyd:GTQ55_15990, mhyd:GTQ55_11645, sld:T261_0279, ecog:FIV45_04120, ctt:CtCNB1_3907, bxe:Bxe_A0172, micc:AUP74_00937, add:HUW48_22575, sxi:SXIM_43020, mhyd:GTQ55_10715, mhyd:GTQ55_07470, bsed:DN745_17615, pyr:P186_2051, mhyd:GTQ55_16110, hyf:DTO96_101282, pspi:PS2015_987, mhyd:GTQ55_07820, mhyd:GTQ55_15125, mhyd:GTQ55_03095, mhyd:GTQ55_00575, mhyd:GTQ55_06955, roo:G5S37_31785, amc:MADE_1008030, mhyd:GTQ55_00135, mhyd:GTQ55_13660, mhyd:GTQ55_00130, mhyd:GTQ55_14370, csz:CSSP291_07365, pall:UYA_15800, sva:SVA_2901, mhyd:GTQ55_02390, this:HZT40_01845, pmul:DR93_1611, mhyd:GTQ55_09185, rrd:RradSPS_1358, noe:CLI64_13390, esj:SJ05684_b55300, mhyd:GTQ55_11775, hoh:Hoch_4302, pecq:AD017_30410, maga:Mag101_04750, mhyd:GTQ55_06645, mhyd:GTQ55_13255, mhyd:GTQ55_07535, mzh:Mzhil_1631, lkl:DKL58_01185, rhr:CKA34_16450, mhyd:GTQ55_02385, rhj:HZY79_12550, mhyd:GTQ55_16090, noh:G5V57_16060, hna:Hneap_0029, mhyd:GTQ55_09665, psf:PSE_3210, mhyd:GTQ55_05810, mesq:C7H62_1064, mhyd:GTQ55_05915, mhyd:GTQ55_16135, bbat:Bdt_1797, abat:CFX1CAM_0013, bme:BMEI1779, mhyd:GTQ55_05375, kna:B0W47_00985, mhyd:GTQ55_04900, psn:Pedsa_3402, pms:KNP414_06207, grc:GI584_08315, pmn:PMN2A_1794, pcay:FRD00_09620, mhyd:GTQ55_12485